Path2Models BMID000000142718: Starch and sucrose metabolism
Organism: Cylindrospermum stagnale PCC 7417
17 reactions and 21 genes.
The model assigns no subsystems; reactions are grouped by the KEGG pathway of their KEGG reaction, so a group may be only a fragment of its pathway. Arrows are two-way because the pipeline did not curate directions.

1. Sucrose 6-phosphate fructohydrolase (MNXR57585_i), EC 3.2.1.26, 3.2.1.-
   H2O + Sucrose 6-phosphate <=> beta-D-fructofuranose + alpha-D-glucose 6-phosphate(2-)  (intracellular)
   Genes: Cylst_0337
   KEGG R03921

2. alpha-D-Glucose 6-phosphate ketol-isomerase (MNXR35757_i), EC 5.3.1.9
   beta-D-fructofuranose 6-phosphate(2-) <=> alpha-D-glucose 6-phosphate(2-)  (intracellular)
   Genes: Cylst_4952
   KEGG R02740

3. ATP:alpha-D-glucose 6-phosphotransferase (MNXR14890_i), EC 2.7.1.1, 2.7.1.2
   H(+) + alpha-D-glucose 6-phosphate(2-) + ADP <=> ATP + alpha-D-glucose  (intracellular)
   Genes: Cylst_2763 or Cylst_5513 or Cylst_5890 or Cylst_2449
   KEGG R01786

4. sucrose alpha-glucohydrolase (MNXR11052_i), EC 3.2.1.20, 3.2.1.21, 3.2.1.22, 3.2.1.26, 3.2.1.48
   sucrose + H2O <=> beta-D-fructofuranose + alpha-D-glucose  (intracellular)
   Genes: Cylst_6674 or Cylst_0337
   KEGG R00802, R06088

5. maltose glucohydrolase (MNXR14508_i), EC 3.2.1.20
   maltose + H2O <=> 2 alpha-D-glucose  (intracellular)
   Genes: Cylst_6674 or Cylst_5111
   KEGG R00028, R06084

6. alpha-D-Glucose 6-phosphate phosphohydrolase (MNXR14892_i), EC 3.1.3.9
   H2O + alpha-D-glucose 6-phosphate(2-) <=> phosphate + alpha-D-glucose  (intracellular)
   Genes: Cylst_2449 or Cylst_2763 or Cylst_5513 or Cylst_5890
   KEGG R01788

7. ATP:D-fructose 6-phosphotransferase (MNXR35952_i), EC 2.7.1.1, 2.7.1.4
   H(+) + ADP + beta-D-fructofuranose 6-phosphate(2-) <=> beta-D-fructofuranose + ATP  (intracellular)
   Genes: Cylst_1643
   KEGG R00760, R00867

8. UDP-glucose:D-fructose 2-alpha-D-glucosyltransferase (MNXR57864_i), EC 2.4.1.13
   H(+) + sucrose + UDP <=> beta-D-fructofuranose + UDP-D-glucose(2-)  (intracellular)
   Genes: Cylst_0728 or Cylst_1832
   KEGG R00806, R06036

9. UTP:alpha-D-glucose-1-phosphate uridylyltransferase (MNXR37123_i), EC 2.7.7.9
   H(+) + diphosphate(3-) + UDP-D-glucose(2-) <=> H(+) + UTP (3-) + alpha-D-glucose 1-phosphate(2-)  (intracellular)
   Genes: Cylst_0980
   KEGG R00289

10. CTP:alpha-D-glucose-1-phosphate cytidylyltransferase (MNXR33817_i), EC 2.7.7.33
   H(+) + diphosphate(3-) + CDP-D-glucose(2-) <=> H(+) + CTP(3-) + alpha-D-glucose 1-phosphate(2-)  (intracellular)
   Genes: Cylst_4685
   KEGG R00956

11. ATP:alpha-D-glucose-1-phosphate adenylyltransferase (MNXR33815_i), EC 2.7.7.27
   H(+) + ATP + alpha-D-glucose 1-phosphate(2-) <=> diphosphate(3-) + ADP-D-glucose  (intracellular)
   Genes: Cylst_3527
   KEGG R00948

12. ADP-glucose:1,4-alpha-D-glucan 4-alpha-D-glucosyltransferase (MNXR59368_i), EC 2.4.1.21
   linear maltodextrin + ADP <=> ADP-D-glucose + linear maltodextrin  (intracellular)
   Genes: Cylst_1482
   KEGG R02421, R06049

13. 1,4-alpha-D-Glucan:1,4-alpha-D-glucan 6-alpha-D-(1,4-alpha-D-glucano)-transferase (MNXR59322_i), EC 2.4.1.18
   linear maltodextrin <=> starch  (intracellular)
   Genes: Cylst_1233 or Cylst_1547 or Cylst_3343
   KEGG R02110, R06186

14. 1,4-alpha-D-Glucan:orthophosphate alpha-D-glucosyltransferase (MNXR59323_i), EC 2.4.1.1
   linear maltodextrin + alpha-D-glucose 1-phosphate(2-) <=> starch + phosphate  (intracellular)
   Genes: Cylst_3919
   KEGG R02111, R06185

15. 1,4-alpha-D-Glucan:1,4-alpha-D-glucan 4-alpha-D-glycosyltransferase (MNXR59801_i), EC 2.4.1.25
   maltose <=> D-glucopyranose + linear maltodextrin  (intracellular)
   Genes: Cylst_5111 or Cylst_6674
   KEGG R05196, R06069

16. UDP-glucose:NAD+ 6-oxidoreductase (MNXR24865_i), EC 1.1.1.22
   H2O + UDP-D-glucose(2-) + 2 NAD(+) <=> 3 H(+) + 2 NADH(2-) + UDP-alpha-D-glucuronate(3-)  (intracellular)
   Genes: Cylst_3189
   KEGG R00286

17. UDP-glucose:D-fructose-6-phosphate 2-alpha-D-glucosyltransferase (MNXR56359_i), EC 2.4.1.14
   H(+) + sucrose 6(F)-phosphate(2-) + UDP <=> UDP-D-glucose(2-) + beta-D-fructofuranose 6-phosphate(2-)  (intracellular)
   Genes: Cylst_1866
   KEGG R00766, R06073